Fructose and mannose metabolism - Gardnerella vaginalis ATCC 14019
KEGG pathway gvg00051
Organism: Gardnerella vaginalis ATCC 14019 (Prokaryotes > Bacteria > Actinomycetota > Gardnerella)
Projected from a reference pathway through KEGG orthologs, so not all of it need apply to this organism.
Class: Metabolism > Carbohydrate metabolism

Reactions:
  D-Fructose => D-Fructose 6-phosphate. ATP + D-Fructose <=> ADP + D-Fructose 6-phosphate (R00760, EC 2.7.1.4). Catalysed by fructokinase: HMPREF0421_21188.
  D-Fructose 1,6-bisphosphate <=> D-Glyceraldehyde 3-phosphate. D-Fructose 1,6-bisphosphate <=> Glycerone phosphate + D-Glyceraldehyde 3-phosphate (R01068, EC 4.1.2.13). Catalysed by fructose-bisphosphate aldolase, class II: fbaA (HMPREF0421_20056).
  D-Glyceraldehyde 3-phosphate <=> Glycerone phosphate (R01015, EC 5.3.1.1). Catalysed by triosephosphate isomerase (TIM): tpiA (HMPREF0421_20768).
  D-Fructose 1-phosphate <=> Glycerone phosphate + D-Glyceraldehyde (R02568, EC 4.1.2.13). Catalysed by fructose-bisphosphate aldolase, class II: fbaA.
  L-Fuconate => 2-Dehydro-3-deoxy-L-fuconate. L-Fuconate <=> 2-Dehydro-3-deoxy-L-fuconate + H2O (R03688, EC 4.2.1.68). Catalysed by L-fuconate dehydratase: HMPREF0421_20695.
  beta-L-Fucopyranose => L-Fucono-1,5-lactone. beta-L-Fucopyranose + NADP+ <=> L-Fucono-1,5-lactone + NADPH + H+ (R13105, EC 1.1.1.435). Catalysed by L-fucose dehydrogenase: HMPREF0421_20694.
